Pathway: Shigellosis - Leclercia sp. Colony189
KEGG pathway ler05131
Organism: Leclercia sp. Colony189 (Prokaryotes > Bacteria > Enterobacteria > Leclercia)
Derived from the reference map by orthology, which does not show that the pathway is active here.
Class: Human Diseases > Infectious disease: bacterial

Shigellosis, or bacillary dysentery, is an intestinal infection caused by Shigella, a genus of enterobacteria. Shigella are potential food-borne pathogens that are capable of colonizing the intestinal epithelium by exploiting epithelial-cell functions and circumventing the host innate immune response. During basolateral entry into the host-cell cytoplasm, Shigella deliver a subset of effectors into the host cells through the type III secretion system. The effectors induce membrane ruffling through the stimulation of the Rac1-WAVE-Arp2/3 pathway, enabling bacterial entry into the epithelial cells. During multiplication within the cells, Shigella secrete another subset of effectors. VirG induces actin polymerization at one pole of the bacteria, allowing the bacteria to spread intracellularly and to infect adjacent cells. OspF, OspG and IpaH(9.8) downregulate the production of proinflammatory cytokines such as IL-8, helping bacteria circumvent the innate immune response.

Genes
* GNG29_16065: flagellin [K02406]
* GNG29_02130: fimbrial protein [K07345]
